bin13.mdl (vicru93/Community-scale-metabolic-modelling-in-AD): Transport, Outer Membrane Porin
Organism: an organism or community that the file does not name
3 reactions and 5 genes.
The model file names no subsystems; reactions are grouped by the subsystem or pathway that their identifiers have in BiGG, VMH, KEGG or MetaCyc, so a group may be only a fragment of its pathway.

1. Ammonia transport via diffusion (rxn05466_c0)
   NH3 [extracellular space] ⇌ NH3 [cytosol]
   Genes: bin13.fa_assembly.RAST.CDS.712_mRNA and bin13.fa_assembly.RAST.CDS.712 and bin13.fa_assembly.RAST.CDS.2132_mRNA and bin13.fa_assembly.RAST.CDS.2132

2. Potassium uptake (rxn05206_c0), EC 1.A.1.-.-
   K+ [cytosol] → K+ [extracellular space]
   Genes: bin13.fa_assembly.RAST.CDS.1710

3. (R)-Propane-1,2-diol transport via diffusion (extracellular to periplasm) (rxn07919_c0)
   (R)-1,2-Propanediol [cytosol] ⇌ (R)-1,2-Propanediol [extracellular space]